One subsystem of pro_ana (SBRG/MetPath), a genome-scale metabolic model of Escherichia coli str. K-12 substr. MG1655: 112 reactions and 82 genes.

reaction | equation | compartment | EC | gene rule | PMID
Silver transport out via proton antiport | Silver [cytosol] + H+ [extracellular space] => H+ [cytosol] + Silver [extracellular space] | several | - | cusC [b0572] and cusF [b0573] and cusB [b0574] and cusA [b0575] | -
Aerobactin reductase | 2 Aerobactin + FADH2 => 2 Aerobactin minus Fe3 + FAD + 2 Fe2+ + 2 H+ | cytosol | - | - | -
Aerobactin secretion (to periplasm) | Aerobactin minus Fe3 [cytosol] + H+ [periplasm] => H+ [cytosol] + Aerobactin minus Fe3 [periplasm] | several | - | - | -
Iron (Fe+2) transport out via proton antiport (periplasm) | Fe2+ [cytosol] + H+ [periplasm] => H+ [cytosol] + Fe2+ [periplasm] | several | - | fieF [b3915] | -
Iron (II) transport via ABC system (periplasm) | ATP [cytosol] + H2O [cytosol] + Fe2+ [periplasm] => ADP [cytosol] + Fe2+ [cytosol] + H+ [cytosol] + Phosphate [cytosol] | several | - | feoB [b3409] | -
Iron (II) transport in via proton symport (periplasm) | Fe2+ [periplasm] + H+ [periplasm] => Fe2+ [cytosol] + H+ [cytosol] | several | - | mntH [b2392] | -
Iron (+2) transport in via permease (no H+) | Fe2+ [periplasm] => Fe2+ [cytosol] | several | - | zupT [b3040] | -
Ferroxidase | 4 Fe2+ + 4 H+ + O2 => 4 Fe3+ + 2 H2O | periplasm | 1.16.3.1 | cueO [b0123] | -
Iron (III) transport via ABC system (periplasm to cytoplasm) | ATP [cytosol] + H2O [cytosol] + Fe3+ [periplasm] => ADP [cytosol] + Fe3+ [cytosol] + H+ [cytosol] + Phosphate [cytosol] | several | 3.6.3.30 | - | -
Aerobactin reductase | 2 Aerobactin + Reduced FMN => 2 Aerobactin minus Fe3 + 2 Fe2+ + FMN + 2 H+ | cytosol | - | - | -
Aerobactin reductase | 2 Aerobactin + Reduced riboflavin => 2 Aerobactin minus Fe3 + 2 Fe2+ + 2 H+ + Riboflavin | cytosol | - | - | -
Aerobactin Fe-loading reaction (spontaneous) | Aerobactin minus Fe3 + Fe3+ => Aerobactin | extracellular space | - | none (spontaneous) | -
Calcium (Ca+2) transport out via proton antiport (periplasm) | Calcium [cytosol] + H+ [periplasm] => H+ [cytosol] + Calcium [periplasm] | several | - | chaA [b1216] | -
Calcium / sodium antiporter (1:1) | Calcium [cytosol] + Sodium [periplasm] <=> Sodium [cytosol] + Calcium [periplasm] | several | - | yrbG [b3196] | -
Chloride transport out via proton antiport (2:1) (periplasm) | H+ [cytosol] + 2 Chloride [periplasm] => 2 Chloride [cytosol] + H+ [periplasm] | several | - | clcA [b0155] or clcB [b1592] | -
Coprogen(Fe(III)) reductase | 2 Coprogen + FADH2 => 2 Coprogen unloaded (no Fe(III)) + FAD + 2 Fe2+ + 2 H+ | cytosol | - | - | -
Coprogen unloaded secretion | Coprogen unloaded (no Fe(III)) [cytosol] + H+ [periplasm] => H+ [cytosol] + Coprogen unloaded (no Fe(III)) [periplasm] | several | - | - | -
Coprogen unloaded secretion (extracellular) | Coprogen unloaded (no Fe(III)) [periplasm] + H+ [periplasm] => H+ [cytosol] + Coprogen unloaded (no Fe(III)) [extracellular space] | several | - | - | -
Coprogen Fe-loading reaction (spontaneaous) | Coprogen unloaded (no Fe(III)) + Fe3+ => Coprogen | extracellular space | - | none (spontaneous) | -
Coprogen(Fe(III)) reductase | 2 Coprogen + Reduced FMN => 2 Coprogen unloaded (no Fe(III)) + 2 Fe2+ + FMN + 2 H+ | cytosol | - | - | -
Coprogen(Fe(III)) reductase | 2 Coprogen + Reduced riboflavin => 2 Coprogen unloaded (no Fe(III)) + 2 Fe2+ + 2 H+ + Riboflavin | cytosol | - | - | -
Copper (Cu +1) ABC transporter (periplasm) | ATP [cytosol] + Cu+ [cytosol] + H2O [cytosol] => ADP [cytosol] + H+ [cytosol] + Phosphate [cytosol] + Cu+ [periplasm] | several | 3.6.3.54 | copA [b0484] | -
Cuprous Oxidase (Cu+1) | 4 Cu+ + 4 H+ + O2 => 4 Cu2+ + 2 H2O | periplasm | 1.16.3 | cueO [b0123] | -
Copper transport in via permease (no H+) | Cu2+ [periplasm] => Cu2+ [cytosol] | several | - | zupT [b3040] | -
Copper (Cu+2) ABC transporter (periplasm) | ATP [cytosol] + Cu2+ [cytosol] + H2O [cytosol] => ADP [cytosol] + H+ [cytosol] + Phosphate [cytosol] + Cu2+ [periplasm] | several | 3.6.3, 3.6.3.4 | zntA [b3469] | -
Cyanide sulfurtransferase (periplasmic) | Hydrogen cyanide + Thiosulfate => H+ + Sulfite + Thiocyanate | periplasm | 2.8.1.1 | pspE [b1308] | -
FMNH2-dependent monooxygenase | Reduced FMN + Isethionic acid + O2 => FMN + Glycolaldehyde + H+ + H2O + Sulfite | cytosol | 1.14.14.5 | ssuD [b0935] | -
FMNH2-dependent monooxygenase (methanesulfonate) | Reduced FMN + Methanesulfonate + O2 => Formaldehyde + FMN + H+ + H2O + Sulfite | cytosol | 1.14.14.34, 1.14.14.5, 1.14.14. | ssuD [b0935] | -
FMNH2-dependent monooxygenase (ethanesulfonate) | Ethanesulfonate + Reduced FMN + O2 => Acetaldehyde + FMN + H+ + H2O + Sulfite | cytosol | - | ssuD [b0935] | -
FMNH2-dependent monooxygenase (butanesulfonate) | Butanesulfonate + Reduced FMN + O2 => Butanal + FMN + H+ + H2O + Sulfite | cytosol | 1.14.14.5 | ssuD [b0935] | -
FMNH2-dependent monooxygenase (sulfoacetate) | Reduced FMN + O2 + Sulfoacetate => FMN + Glyoxylate + H+ + H2O + Sulfite | cytosol | - | ssuD [b0935] | -
Iron transport from ferric-dicitrate via ABC system (periplasm) | ATP [cytosol] + H2O [cytosol] + Fe(III)dicitrate [periplasm] => ADP [cytosol] + 2 Citrate [cytosol] + Fe3+ [cytosol] + H+ [cytosol] + Phosphate [cytosol] | several | - | fecB [b4290] and fecC [b4289] and fecD [b4288] and fecE [b4287] | -
Ferric 2,3-dihydroxybenzoylserine transport via ABC system (periplasm) | ATP [cytosol] + H2O [cytosol] + Ferric 2,3-dihydroxybenzoylserine [periplasm] => ADP [cytosol] + Ferric 2,3-dihydroxybenzoylserine [cytosol] + H+ [cytosol] + Phosphate [cytosol] | several | - | fepB [b0592] and fepC [b0588] and fepD [b0590] and fepG [b0589] | -
Release of Fe(III) from ferric 2,3-dihydroxybenzoylserine | Ferric 2,3-dihydroxybenzoylserine => 2,3-dihydroxybenzoylserine + Fe3+ | cytosol | - | - | -
Ferric-dicitrate transport via ABC system (periplasm) | ATP [cytosol] + H2O [cytosol] + Fe(III)hydroxamate [periplasm] => ADP [cytosol] + Fe(III)hydroxamate [cytosol] + H+ [cytosol] + Phosphate [cytosol] | several | - | fhuB [b0153] and fhuC [b0151] and fhuD [b0152] | -
Fe(III)hydroxamate reductase | FADH2 + 2 Fe(III)hydroxamate => FAD + 2 Fe2+ + 2 Fe(III)hydoxamate, unloaded + 2 H+ | cytosol | - | - | -
Fe(III)hydroxamate unloaded secretion | Fe(III)hydoxamate, unloaded [cytosol] + H+ [periplasm] => H+ [cytosol] + Fe(III)hydoxamate, unloaded [periplasm] | several | - | - | -
Fe(III)hydroxamate unloaded secretion (extracellular) | Fe(III)hydoxamate, unloaded [periplasm] + H+ [periplasm] => H+ [cytosol] + Fe(III)hydoxamate, unloaded [extracellular space] | several | - | - | -
Fe(III) hydroxamate Fe-loading reaction (spontaneaous) | Fe3+ + Fe(III)hydoxamate, unloaded => Fe(III)hydroxamate | extracellular space | - | none (spontaneous) | -
Fe(III)hydroxamate reductase | 2 Fe(III)hydroxamate + Reduced FMN => 2 Fe2+ + 2 Fe(III)hydoxamate, unloaded + FMN + 2 H+ | cytosol | - | - | -
Fe(III)hydroxamate reductase | 2 Fe(III)hydroxamate + Reduced riboflavin => 2 Fe2+ + 2 Fe(III)hydoxamate, unloaded + 2 H+ + Riboflavin | cytosol | - | - | -
Ferrichrome transport via ABC system (periplasm) | ATP [cytosol] + H2O [cytosol] + Ferrichrome [periplasm] => ADP [cytosol] + Ferrichrome [cytosol] + H+ [cytosol] + Phosphate [cytosol] | several | 3.6.3.34 | fhuB [b0153] and fhuC [b0151] and fhuD [b0152] | -
Ferrichrome reductase | FADH2 + 2 Ferrichrome => FAD + 2 Fe2+ + 2 Ferrichrome minus Fe(III) + 2 H+ | cytosol | - | - | -
Ferrichrome (minus Fe) secretion (to periplasm) | Ferrichrome minus Fe(III) [cytosol] + H+ [periplasm] => H+ [cytosol] + Ferrichrome minus Fe(III) [periplasm] | several | - | - | -
Ferrichrome (minus Fe) secretion (to extracellular) | Ferrichrome minus Fe(III) [periplasm] + H+ [periplasm] => H+ [cytosol] + Ferrichrome minus Fe(III) [extracellular space] | several | - | - | -
Ferrichrome Fe(III)-loading reaction (spontaneous) | Fe3+ + Ferrichrome minus Fe(III) => Ferrichrome | extracellular space | - | none (spontaneous) | -
Ferrichrome reductase | 2 Ferrichrome + Reduced FMN => 2 Fe2+ + 2 Ferrichrome minus Fe(III) + FMN + 2 H+ | cytosol | - | - | -
Ferrichrome reductase | 2 Ferrichrome + Reduced riboflavin => 2 Fe2+ + 2 Ferrichrome minus Fe(III) + 2 H+ + Riboflavin | cytosol | - | - | -
Fe-enterobactin transport via ABC system (periplasm) | ATP [cytosol] + H2O [cytosol] + Fe-enterobactin [periplasm] => ADP [cytosol] + Fe-enterobactin [cytosol] + H+ [cytosol] + Phosphate [cytosol] | several | 3.6.3.34 | fepB [b0592] and fepC [b0588] and fepD [b0590] and fepG [b0589] | -
Enterochelin Esterase (Fe containing) | Fe-enterobactin + 3 H2O => 3 2,3-dihydroxybenzoylserine + Fe3+ + 3 H+ | cytosol | - | fes [b0585] | -
Fe-enterobactin reduction (Fe(III)-unloading) | FADH2 + 2 Fe-enterobactin => 2 Enterochelin + FAD + 2 Fe2+ + 2 H+ | cytosol | - | - | -
Enterochelin Esterase | Enterochelin + 3 H2O => 3 2,3-dihydroxybenzoylserine + 3 H+ | cytosol | 3.1.1 | fes [b0585] | -
Fe-enterobactin reduction (Fe(III)-unloading) | 2 Fe-enterobactin + Reduced FMN => 2 Enterochelin + 2 Fe2+ + FMN + 2 H+ | cytosol | - | - | -
Fe-enterobactin reduction (Fe(III)-unloading) | 2 Fe-enterobactin + Reduced riboflavin => 2 Enterochelin + 2 Fe2+ + 2 H+ + Riboflavin | cytosol | - | - | -
Enterochelin transport (secretion periplasm) | Enterochelin [periplasm] + H+ [periplasm] => H+ [cytosol] + Enterochelin [extracellular space] | several | - | tolC [b3035] | -
Enterobactin Fe(III) binding (spontaneous) | Enterochelin + Fe3+ => Fe-enterobactin | extracellular space | - | none (spontaneous) | -
Ferroxamine transport via ABC system (periplasm) | ATP [cytosol] + H2O [cytosol] + Ferroxamine [periplasm] => ADP [cytosol] + Ferroxamine [cytosol] + H+ [cytosol] + Phosphate [cytosol] | several | - | fhuB [b0153] and fhuC [b0151] and fhuD [b0152] | -
Ferroxamine reductase | FADH2 + 2 Ferroxamine => FAD + 2 Fe2+ + 2 Ferroxamine minus Fe(3) + 2 H+ | cytosol | - | fhuF [b4367] | -
Ferroxamine (minus Fe3) secretion (to periplasm) | Ferroxamine minus Fe(3) [cytosol] + H+ [periplasm] => H+ [cytosol] + Ferroxamine minus Fe(3) [periplasm] | several | - | - | -
Ferroxamine (minus Fe3) secretion (to extracellular) | Ferroxamine minus Fe(3) [periplasm] + H+ [periplasm] => H+ [cytosol] + Ferroxamine minus Fe(3) [extracellular space] | several | - | - | -
Ferroxamine Fe3-loading reaction (spontaneous) | Fe3+ + Ferroxamine minus Fe(3) => Ferroxamine | extracellular space | - | none (spontaneous) | -
Ferroxamine reductase | 2 Ferroxamine + Reduced FMN => 2 Fe2+ + 2 Ferroxamine minus Fe(3) + FMN + 2 H+ | cytosol | - | fhuF [b4367] | -
Ferroxamine reductase | 2 Ferroxamine + Reduced riboflavin => 2 Fe2+ + 2 Ferroxamine minus Fe(3) + 2 H+ + Riboflavin | cytosol | - | fhuF [b4367] | -
Hydrogen sulfide oxidation | Hydrogen sulfide + 2 O2 => 2 H+ + Sulfate | cytosol | - | - | -
Mercury (Hg+2) ABC transporter (periplasm) | ATP [cytosol] + H2O [cytosol] + Hg2+ [cytosol] => ADP [cytosol] + H+ [cytosol] + Phosphate [cytosol] + Hg2+ [periplasm] | several | - | zntA [b3469] | -
Mercury (Hg+2) transport out via proton antiport (periplasm) | Hg2+ [cytosol] + H+ [periplasm] => H+ [cytosol] + Hg2+ [periplasm] | several | - | fieF [b3915] | -
Magnesium (Mg+2) transport in/out via proton antiport (periplasm) | 2 H+ [cytosol] + Magnesium [periplasm] <=> Magnesium [cytosol] + 2 H+ [periplasm] | several | - | - | -
Magnesium (+2) transport in via diffusion | Magnesium [periplasm] => Magnesium [cytosol] | several | - | corA [b3816] | -
Magnesium (Mg+2) ABC transporter (ubtake, periplasm) | ATP [cytosol] + H2O [cytosol] + Magnesium [periplasm] => ADP [cytosol] + H+ [cytosol] + Magnesium [cytosol] + Phosphate [cytosol] | several | 3.6.3.2 | mgtA [b4242] | -
Molybdate transport via ABC system (periplasm) | ATP [cytosol] + H2O [cytosol] + Molybdate [periplasm] => ADP [cytosol] + H+ [cytosol] + Molybdate [cytosol] + Phosphate [cytosol] | several | 3.6.3.29 | (modA [b0763] and modB [b0764] and modC [b0765]) or (cysA [b2422] and cysU [b2424] and cysW [b2423] and sbp [b3917]) or (cysA [b2422] and cysP [b2425] and cysU [b2424] and cysW [b2423]) | -
Nitrious oxide transport (diffusion) | Nitrous oxide [periplasm] <=> Nitrous oxide [cytosol] | several | - | none (spontaneous) | -
Sodium proton antiporter (H:NA is 1.5) (periplasm) | 2 Sodium [cytosol] + 3 H+ [periplasm] => 3 H+ [cytosol] + 2 Sodium [periplasm] | several | - | nhaB [b1186] | -
Sodium proton antiporter (H:NA is 2) (periplasm) | Sodium [cytosol] + 2 H+ [periplasm] => 2 H+ [cytosol] + Sodium [periplasm] | several | - | nhaA [b0019] | -
Sodium transport out via proton antiport (cytoplasm to periplasm) | Sodium [cytosol] + H+ [periplasm] => H+ [cytosol] + Sodium [periplasm] | several | - | mdfA [b0842] or chaA [b1216] | -
Ammonia reversible transport (periplasm) | Ammonium [periplasm] <=> Ammonium [cytosol] | several | - | amtB [b0451] (can also be spontaneous) | -
NO transport (diffusion) | Nitric oxide [periplasm] <=> Nitric oxide [cytosol] | several | - | none (spontaneous) | -
O2 transport via diffusion (periplasm) | O2 [periplasm] <=> O2 [cytosol] | several | - | none (spontaneous) | -
Phosphate reversible transport via symport (periplasm) | H+ [periplasm] + Phosphate [periplasm] <=> H+ [cytosol] + Phosphate [cytosol] | several | - | pitB [b2987] or pitA [b3493] | -
Phosphate transport via ABC system (uptake, periplasm) | ATP [cytosol] + H2O [cytosol] + Phosphate [periplasm] => ADP [cytosol] + H+ [cytosol] + 2 Phosphate [cytosol] | several | 3.6.3.27 | pstA [b3726] and pstB [b3725] and pstC [b3727] and pstS [b3728] | -
Selenate transport via proton symport (periplasm) | 2 H+ [periplasm] + Selenate [periplasm] => 2 H+ [cytosol] + Selenate [cytosol] | several | - | cysA [b2422] and cysP [b2425] and cysU [b2424] and cysW [b2423] | -
Selenate reductase | Menaquinol 8 + Selenate => H2O + Menaquinone 8 + Selenite | cytosol | - | ynfE [b1587] and ynfF [b1588] and ynfG [b1589] and ynfH [b1590] | -
Selenate glutathione reductase | 4 Reduced glutathione + 2 H+ + Selenite => Selenodiglutathione + Oxidized glutathione + 3 H2O | cytosol | - | - | -
Selenate glutathione reductase II | Selenodiglutathione + H+ + NADPH => Glutathiolselenolate + Reduced glutathione + NADP+ | cytosol | - | - | -
Selenate glutathione reductase III | Glutathiolselenolate + NADPH => Reduced glutathione + NADP+ + Selenide | cytosol | - | - | -
Arsenate reductase | Arsenate + 2 Reduced glutathione => Arsenite + Oxidized glutathione + H2O | cytosol | 1.20.4.1 | arsC [b3503] and grxB [b1064] | -
Selenite transport via proton symport (periplasm) | H+ [periplasm] + Selenite [periplasm] => H+ [cytosol] + Selenite [cytosol] | several | - | cysA [b2422] and cysP [b2425] and cysU [b2424] and cysW [b2423] | -
SO2 transport via diffusion (periplasm) | Sulfur dioxide [periplasm] <=> Sulfur dioxide [cytosol] | several | - | none (spontaneous) | -
Sulfate transport in via proton symport (periplasm to cytoplasm) | H+ [periplasm] + Sulfate [periplasm] => H+ [cytosol] + Sulfate [cytosol] | several | - | dauA [b1206] | -
Sulfate transport via ABC system (periplasm) | ATP [cytosol] + H2O [cytosol] + Sulfate [periplasm] => ADP [cytosol] + H+ [cytosol] + Phosphate [cytosol] + Sulfate [cytosol] | several | 3.6.3.25 | (cysA [b2422] and cysP [b2425] and cysU [b2424] and cysW [b2423]) or (modA [b0763] and modB [b0764] and modC [b0765]) or (cysA [b2422] and cysU [b2424] and cysW [b2423] and sbp [b3917]) | -
Thiosulfate transport via ABC system (periplasm) | ATP [cytosol] + H2O [cytosol] + Thiosulfate [periplasm] => ADP [cytosol] + H+ [cytosol] + Phosphate [cytosol] + Thiosulfate [cytosol] | several | 3.6.3.25 | (cysA [b2422] and cysP [b2425] and cysU [b2424] and cysW [b2423]) or (cysA [b2422] and cysU [b2424] and cysW [b2423] and sbp [b3917]) | -
Tungstate transport via ABC system (periplasm) | ATP [cytosol] + H2O [cytosol] + Tungstate [periplasm] => ADP [cytosol] + H+ [cytosol] + Phosphate [cytosol] + Tungstate [cytosol] | several | 3.6.3.55 | modA [b0763] and modB [b0764] and modC [b0765] | -
Cadmium (Cd+2) ABC transporter (periplasm) | ATP [cytosol] + Cadmium [cytosol] + H2O [cytosol] => ADP [cytosol] + H+ [cytosol] + Phosphate [cytosol] + Cadmium [periplasm] | several | 3.6.3.3, 3.6.3.46 | zntA [b3469] | -
Cadmium (+2) transport in via permease (no H+) | Cadmium [periplasm] => Cadmium [cytosol] | several | - | zupT [b3040] | -
Cadmium (Cd+2) transport out via proton antiport (periplasm) | Cadmium [cytosol] + H+ [periplasm] => H+ [cytosol] + Cadmium [periplasm] | several | - | fieF [b3915] or zitB [b0752] | -
Cobalt (Co+2) ABC transporter (periplasm) | ATP [cytosol] + Co2+ [cytosol] + H2O [cytosol] => ADP [cytosol] + H+ [cytosol] + Phosphate [cytosol] + Co2+ [periplasm] | several | - | zntA [b3469] | -
Cobalt transport in via permease (no H+) | Co2+ [periplasm] => Co2+ [cytosol] | several | - | zupT [b3040] or corA [b3816] | -
Cobalt (Co+2) transport out via proton antiport (periplasm) | Co2+ [cytosol] + H+ [periplasm] => H+ [cytosol] + Co2+ [periplasm] | several | - | zitB [b0752] or fieF [b3915] | -
Potassium ABC transporter (periplasm) | ATP [cytosol] + H2O [cytosol] + Potassium [periplasm] => ADP [cytosol] + H+ [cytosol] + Potassium [cytosol] + Phosphate [cytosol] | several | 3.6.3.10, 3.6.3.12 | (kdpA [b0698] and kdpB [b0697] and kdpC [b0696]) or (kdpA [b0698] and kdpB [b0697] and kdpC [b0696] and kdpF [b4513]) | -
Potassium transport out via proton antiport (periplasm) | Potassium [cytosol] + H+ [periplasm] => H+ [cytosol] + Potassium [periplasm] | several | - | chaA [b1216] or mdfA [b0842] or kefB [b3350] or kefC [b0047] | -
Potassium transport in via proton symport (periplasm) | H+ [periplasm] + Potassium [periplasm] => H+ [cytosol] + Potassium [cytosol] | several | - | (sapD [b1291] and trkA [b3290] and trkH [b3849]) or kch [b1250] or (sapD [b1291] and trkA [b3290] and trkG [b1363]) or kup [b3747] | -
Manganese (Mn+2) transport out via proton antiport (periplasm) | Mn2+ [cytosol] + H+ [periplasm] => H+ [cytosol] + Mn2+ [periplasm] | several | - | fieF [b3915] or zitB [b0752] | -
Manganese transport in via permease (no H+) | Mn2+ [periplasm] => Mn2+ [cytosol] | several | - | zupT [b3040] | -
Nickle (Ni+2) ABC transporter (periplasm) | ATP [cytosol] + H2O [cytosol] + Nickel [cytosol] => ADP [cytosol] + H+ [cytosol] + Phosphate [cytosol] + Nickel [periplasm] | several | 3.6.3.24 | zntA [b3469] | -
Nickel (+2) transport in via permease (no H+) | Nickel [periplasm] => Nickel [cytosol] | several | - | corA [b3816] | -
Nickle (Ni+2) transport out via proton antiport (periplasm) | Nickel [cytosol] + H+ [periplasm] => H+ [cytosol] + Nickel [periplasm] | several | - | fieF [b3915] or zitB [b0752] | -
Nickel transport via ABC system (uptake, periplasm) | ATP [cytosol] + H2O [cytosol] + Nickel [periplasm] => ADP [cytosol] + H+ [cytosol] + Nickel [cytosol] + Phosphate [cytosol] | several | 3.6.3.24 | (nikA [b3476] and nikB [b3477] and nikC [b3478] and nikD [b3479] and nikE [b3480]) or mgtA [b4242] | -
Nitrite transport in via proton symport, reversible (periplasm) | H+ [periplasm] + Nitrite [periplasm] <=> H+ [cytosol] + Nitrite [cytosol] | several | - | nirC [b3367] or narK [b1223] | -
Nitrate transport in via nitrite antiport (periplasm) | Nitrite [cytosol] + Nitrate [periplasm] => Nitrate [cytosol] + Nitrite [periplasm] | several | - | narK [b1223] or narU [b1469] | -
Zinc (Zn+2) ABC transporter, efflux (periplasm) | ATP [cytosol] + H2O [cytosol] + Zinc [cytosol] => ADP [cytosol] + H+ [cytosol] + Phosphate [cytosol] + Zinc [periplasm] | several | 3.6.3.5 | zntA [b3469] | -
Zinc transport in via permease (no H+) | Zinc [periplasm] => Zinc [cytosol] | several | - | zupT [b3040] | -
Zinc (Zn+2) transport out via proton antiport (periplasm) | Zinc [cytosol] + H+ [periplasm] => H+ [cytosol] + Zinc [periplasm] | several | - | fieF [b3915] or zitB [b0752] | -
Zinc (Zn+2) transport via ABC system (periplasm) | ATP [cytosol] + H2O [cytosol] + Zinc [periplasm] => ADP [cytosol] + H+ [cytosol] + Phosphate [cytosol] + Zinc [cytosol] | several | 3.6.3.5 | znuA [b1857] and znuB [b1859] and znuC [b1858] | -

Genes: cusC, cusF, cusB, cusA, arsC, grxB, chaA, yrbG, zntA, fieF, zitB, zupT, clcA, clcB, corA, cueO, copA, pspE, fes, ssuD, feoB, mntH, fecB, fecC, fecD, fecE, fepB, fepC, fepD, fepG, fhuB, fhuC, fhuD, tolC, fhuF, kdpA, kdpB, kdpC, kdpF, sapD, trkA, trkH, kch, trkG, kup, mdfA, kefB, kefC, mgtA, modA, modB, modC, cysA, cysU, cysW, sbp, cysP, nhaB, nhaA, amtB, nikA, nikB, nikC, nikD, nikE, nirC, narK, narU, pitB, pitA, pstA, pstB, pstC, pstS, ynfE, ynfF, ynfG, ynfH, dauA, znuA, znuB, znuC

Subsystem: Inorganic Ion Transport and Metabolism